Lactobacillus kunkeei DSM 12361 = ATCC 700308 (Tjmoutinho/Lactobacillus): Transport
Organism: Apilactobacillus kunkeei DSM 12361 = ATCC 700308
78 reactions and 41 genes.
The model file names no subsystems; reactions are grouped by the subsystem or pathway that their identifiers have in BiGG, VMH, KEGG or MetaCyc, so a group may be only a fragment of its pathway.

reaction | equation | compartment | EC | gene rule | PMID
L-methionine R-oxide transport via ABC system | H2O [cytosol] + ATP [cytosol] + L-methionine R-oxide [extracellular] => ADP [cytosol] + Phosphate [cytosol] + H+ [cytosol] + L-methionine R-oxide [cytosol] | several | - | (1423768_._3_._peg_._1083 or 1423768_._3_._peg_._481) and (1423768_._3_._peg_._1085 or 1423768_._3_._peg_._482) | -
Lead (Pb+2) ABC transporter | H2O [cytosol] + ATP [cytosol] + Pb [cytosol] => ADP [cytosol] + Phosphate [cytosol] + H+ [cytosol] + Pb [extracellular] | several | - | 1423768_._3_._peg_._897 | -
glycine transport in/out via proton symport | Glycine [extracellular] + H+ [extracellular] <=> Glycine [cytosol] + H+ [cytosol] | several | 2.A.3.1.- | 1423768_._3_._peg_._1307 or 1423768_._3_._peg_._1308 or 1423768_._3_._peg_._546 | -
oligopeptide-transporting ATPase | H2O [cytosol] + ATP [cytosol] + L-alanylglycine [extracellular] => ADP [cytosol] + Phosphate [cytosol] + H+ [cytosol] + L-alanylglycine [cytosol] | several | 3.6.3.23, 3.A.1.5.- | 1423768_._3_._peg_._1020 or 1423768_._3_._peg_._1022 or 1423768_._3_._peg_._1021 or (1423768_._3_._peg_._1024 or 1423768_._3_._peg_._1170 or 1423768_._3_._peg_._1207 or 1423768_._3_._peg_._1208 or 1423768_._3_._peg_._18) | -
Dipeptide transport via ABC system (ala-thr) | H2O [cytosol] + ATP [cytosol] + ala-L-Thr-L [extracellular] => ADP [cytosol] + Phosphate [cytosol] + H+ [cytosol] + ala-L-Thr-L [cytosol] | several | 3.A.1.5.- | 1423768_._3_._peg_._1020 or 1423768_._3_._peg_._1022 or 1423768_._3_._peg_._1021 or (1423768_._3_._peg_._1024 or 1423768_._3_._peg_._1170 or 1423768_._3_._peg_._1207 or 1423768_._3_._peg_._1208 or 1423768_._3_._peg_._18) | -
Dipeptide transport via ABC system (ala-glu) | H2O [cytosol] + ATP [cytosol] + ala-L-glu-L [extracellular] => ADP [cytosol] + Phosphate [cytosol] + H+ [cytosol] + ala-L-glu-L [cytosol] | several | 3.A.1.5.- | 1423768_._3_._peg_._1020 or 1423768_._3_._peg_._1022 or 1423768_._3_._peg_._1021 or (1423768_._3_._peg_._1024 or 1423768_._3_._peg_._1170 or 1423768_._3_._peg_._1207 or 1423768_._3_._peg_._1208 or 1423768_._3_._peg_._18) | -
Cadmium-translocating P-type ATPase | H2O [cytosol] + ATP [cytosol] + Cd2+ [cytosol] => ADP [cytosol] + Phosphate [cytosol] + H+ [cytosol] + Cd2+ [extracellular] | several | 3.6.3.3, 3.6.3.46, 3.A.3.-.- | 1423768_._3_._peg_._897 | -
H2Ot5 | H2O [cytosol] => H2O [extracellular] | several | - | - | -
Na+/glutamate symport | L-Glutamate [extracellular] + Na+ [extracellular] <=> L-Glutamate [cytosol] + Na+ [cytosol] | several | - | 1423768_._3_._peg_._82 | -
oligopeptide-transporting ATPase | H2O [cytosol] + ATP [cytosol] + Cys-Gly [extracellular] => ADP [cytosol] + Phosphate [cytosol] + H+ [cytosol] + Cys-Gly [cytosol] | several | 3.6.3.23, 3.A.1.5.- | 1423768_._3_._peg_._1020 or 1423768_._3_._peg_._1022 or 1423768_._3_._peg_._1021 or (1423768_._3_._peg_._1024 or 1423768_._3_._peg_._1170 or 1423768_._3_._peg_._1207 or 1423768_._3_._peg_._1208 or 1423768_._3_._peg_._18) | -
D-gluconate transport via proton symport, reversible | H+ [extracellular] + GLCN [extracellular] <=> H+ [cytosol] + GLCN [cytosol] | several | - | 1423768_._3_._peg_._915 | -
Ammonia transport via diffusion | NH3 [extracellular] <=> NH3 [cytosol] | several | - | 1423768_._3_._peg_._188 | -
arginine/ornithine antiporter | L-Arginine [extracellular] + Ornithine [cytosol] <=> L-Arginine [cytosol] + Ornithine [extracellular] | several | - | 1423768_._3_._peg_._856 | -
oligopeptide-transporting ATPase | H2O [cytosol] + ATP [cytosol] + Gly-Met [extracellular] => ADP [cytosol] + Phosphate [cytosol] + H+ [cytosol] + Gly-Met [cytosol] | several | 3.6.3.23, 3.A.1.5.- | 1423768_._3_._peg_._1020 or 1423768_._3_._peg_._1022 or 1423768_._3_._peg_._1021 or (1423768_._3_._peg_._1024 or 1423768_._3_._peg_._1170 or 1423768_._3_._peg_._1207 or 1423768_._3_._peg_._1208 or 1423768_._3_._peg_._18) | -
phosphate-transporting ATPase | H2O [cytosol] + ATP [cytosol] + Phosphate [extracellular] <=> ADP [cytosol] + 2 Phosphate [cytosol] + H+ [cytosol] | several | 3.6.3.27, 3.A.1.7.-, 7.3.2.1 | (1423768_._3_._peg_._919 or 1423768_._3_._peg_._920) and (1423768_._3_._peg_._923 or 1423768_._3_._peg_._924) and 1423768_._3_._peg_._921 and 1423768_._3_._peg_._922 | -
nonpolar-amino-acid-transporting ATPase | H2O [cytosol] + ATP [cytosol] + L-Methionine [extracellular] => ADP [cytosol] + Phosphate [cytosol] + L-Methionine [cytosol] + H+ [cytosol] | several | 3.6.3.22 | (1423768_._3_._peg_._1083 or 1423768_._3_._peg_._481) and (1423768_._3_._peg_._1085 or 1423768_._3_._peg_._482) | -
oligopeptide-transporting ATPase | H2O [cytosol] + ATP [cytosol] + ala-L-asp-L [extracellular] => ADP [cytosol] + Phosphate [cytosol] + H+ [cytosol] + ala-L-asp-L [cytosol] | several | 3.6.3.23, 3.A.1.5.- | 1423768_._3_._peg_._1020 or 1423768_._3_._peg_._1022 or 1423768_._3_._peg_._1021 or (1423768_._3_._peg_._1024 or 1423768_._3_._peg_._1170 or 1423768_._3_._peg_._1207 or 1423768_._3_._peg_._1208 or 1423768_._3_._peg_._18) | -
Gly-Phe ABC transporters | H2O [cytosol] + ATP [cytosol] + Gly-Phe [extracellular] => ADP [cytosol] + Phosphate [cytosol] + H+ [cytosol] + Gly-Phe [cytosol] | several | 3.A.1.5.- | 1423768_._3_._peg_._1020 or 1423768_._3_._peg_._1022 or 1423768_._3_._peg_._1021 or (1423768_._3_._peg_._1024 or 1423768_._3_._peg_._1170 or 1423768_._3_._peg_._1207 or 1423768_._3_._peg_._1208 or 1423768_._3_._peg_._18) | -
D-serine transport via proton symport | H+ [extracellular] + D-Serine [extracellular] <=> H+ [cytosol] + D-Serine [cytosol] | several | 2.A.3.1.- | 1423768_._3_._peg_._1307 or 1423768_._3_._peg_._1308 or 1423768_._3_._peg_._546 | -
SERt2 | L-Serine [extracellular] + H+ [extracellular] <=> L-Serine [cytosol] + H+ [cytosol] | several | 2.A.42.-.- | 1423768_._3_._peg_._1307 or 1423768_._3_._peg_._1308 or 1423768_._3_._peg_._546 | -
D-methionine transport via ABC system | H2O [cytosol] + ATP [cytosol] + D-Methionine [extracellular] => ADP [cytosol] + Phosphate [cytosol] + H+ [cytosol] + D-Methionine [cytosol] | several | 7.4.2.j | (1423768_._3_._peg_._1083 or 1423768_._3_._peg_._481) and (1423768_._3_._peg_._1085 or 1423768_._3_._peg_._482) | -
Butyro-betaine ABC transport | H2O [cytosol] + ATP [cytosol] + Butyro-betaine [extracellular] => ADP [cytosol] + Phosphate [cytosol] + H+ [cytosol] + Butyro-betaine [cytosol] | several | - | 1423768_._3_._peg_._1090 and 1423768_._3_._peg_._1091 and 1423768_._3_._peg_._1092 | -
Gly-Cys ABC transporters | H2O [cytosol] + ATP [cytosol] + Gly-Cys [extracellular] => ADP [cytosol] + Phosphate [cytosol] + H+ [cytosol] + Gly-Cys [cytosol] | several | 3.A.1.5.- | 1423768_._3_._peg_._1020 or 1423768_._3_._peg_._1022 or 1423768_._3_._peg_._1021 or (1423768_._3_._peg_._1024 or 1423768_._3_._peg_._1170 or 1423768_._3_._peg_._1207 or 1423768_._3_._peg_._1208 or 1423768_._3_._peg_._18) | -
Xanthine ion-coupled transport | H+ [extracellular] + XAN [extracellular] <=> H+ [cytosol] + XAN [cytosol] | several | 2.A.40.-.- | 1423768_._3_._peg_._1054 | -
oligopeptide-transporting ATPase | H2O [cytosol] + ATP [cytosol] + Gly-Gln [extracellular] => ADP [cytosol] + Phosphate [cytosol] + H+ [cytosol] + Gly-Gln [cytosol] | several | 3.6.3.23, 3.A.1.5.- | 1423768_._3_._peg_._1020 or 1423768_._3_._peg_._1022 or 1423768_._3_._peg_._1021 or (1423768_._3_._peg_._1024 or 1423768_._3_._peg_._1170 or 1423768_._3_._peg_._1207 or 1423768_._3_._peg_._1208 or 1423768_._3_._peg_._18) | -
D-alanine transport via proton symport | H+ [extracellular] + D-Alanine [extracellular] <=> H+ [cytosol] + D-Alanine [cytosol] | several | 2.A.3.1.- | (1423768_._3_._peg_._1307 or 1423768_._3_._peg_._1308 or 1423768_._3_._peg_._546) or (1423768_._3_._peg_._1307 or 1423768_._3_._peg_._1308 or 1423768_._3_._peg_._546) | -
Mg2+-importing ATPase | H2O [cytosol] + ATP [cytosol] + Mg [extracellular] => ADP [cytosol] + Phosphate [cytosol] + H+ [cytosol] + Mg [cytosol] | several | 3.6.3.2, 7.2.2.m | - | -
L-lysine reversible transport via proton symport | L-Lysine [extracellular] + H+ [extracellular] <=> L-Lysine [cytosol] + H+ [cytosol] | several | - | 1423768_._3_._peg_._993 | -
Glycine betaine transport via ABC system | H2O [cytosol] + ATP [cytosol] + BET [extracellular] => ADP [cytosol] + Phosphate [cytosol] + H+ [cytosol] + BET [cytosol] | several | 3.A.1.12.- | (1423768_._3_._peg_._1090 and 1423768_._3_._peg_._1091 and 1423768_._3_._peg_._1092) or 1423768_._3_._peg_._1090 | -
Gly-Try ABC transporters | H2O [cytosol] + ATP [cytosol] + Gly-Tyr [extracellular] => ADP [cytosol] + Phosphate [cytosol] + H+ [cytosol] + Gly-Tyr [cytosol] | several | 3.A.1.5.- | 1423768_._3_._peg_._1020 or 1423768_._3_._peg_._1022 or 1423768_._3_._peg_._1021 or (1423768_._3_._peg_._1024 or 1423768_._3_._peg_._1170 or 1423768_._3_._peg_._1207 or 1423768_._3_._peg_._1208 or 1423768_._3_._peg_._18) | -
ATP phosphohydrolase (ferric-ion-transporting) | H2O [cytosol] + ATP [cytosol] + fe3 [extracellular] => ADP [cytosol] + Phosphate [cytosol] + H+ [cytosol] + fe3 [cytosol] | several | 3.6.3.30, 7.2.2.e | - | -
Proton sodium antiport | H+ [cytosol] + Na+ [extracellular] <=> H+ [extracellular] + Na+ [cytosol] | several | - | 1423768_._3_._peg_._38 or 1423768_._3_._peg_._409 or 1423768_._3_._peg_._409 | -
manganese transport in via proton symport | Mn2+ [extracellular] + H+ [extracellular] => Mn2+ [cytosol] + H+ [cytosol] | several | 2.A.55.-.- | 1423768_._3_._peg_._1184 or 1423768_._3_._peg_._65 | -
arsenobetaine transport in via ABC system | H2O [cytosol] + ATP [cytosol] + ARSENOBETAINE [extracellular] => ADP [cytosol] + Phosphate [cytosol] + H+ [cytosol] + ARSENOBETAINE [cytosol] | several | - | 1423768_._3_._peg_._1090 and 1423768_._3_._peg_._1091 and 1423768_._3_._peg_._1092 | -
L-methionine S-oxide transport via ABC system | H2O [cytosol] + ATP [cytosol] + L-Methionine S-oxide [extracellular] => ADP [cytosol] + Phosphate [cytosol] + H+ [cytosol] + L-Methionine S-oxide [cytosol] | several | - | (1423768_._3_._peg_._1083 or 1423768_._3_._peg_._481) and (1423768_._3_._peg_._1085 or 1423768_._3_._peg_._482) | -
Mercury (Hg+2) ABC transporter | H2O [cytosol] + ATP [cytosol] + Hg2+ [cytosol] => ADP [cytosol] + Phosphate [cytosol] + H+ [cytosol] + Hg2+ [extracellular] | several | - | 1423768_._3_._peg_._897 | -
oligopeptide-transporting ATPase | H2O [cytosol] + ATP [cytosol] + Ala-Leu [extracellular] => ADP [cytosol] + Phosphate [cytosol] + H+ [cytosol] + Ala-Leu [cytosol] | several | 3.6.3.23, 3.A.1.5.- | 1423768_._3_._peg_._1020 or 1423768_._3_._peg_._1022 or 1423768_._3_._peg_._1021 or (1423768_._3_._peg_._1024 or 1423768_._3_._peg_._1170 or 1423768_._3_._peg_._1207 or 1423768_._3_._peg_._1208 or 1423768_._3_._peg_._18) | -
oligopeptide-transporting ATPase | H2O [cytosol] + ATP [cytosol] + gly-asp-L [extracellular] => ADP [cytosol] + Phosphate [cytosol] + H+ [cytosol] + gly-asp-L [cytosol] | several | 3.6.3.23 | 1423768_._3_._peg_._1020 or 1423768_._3_._peg_._1022 or 1423768_._3_._peg_._1021 or (1423768_._3_._peg_._1024 or 1423768_._3_._peg_._1170 or 1423768_._3_._peg_._1207 or 1423768_._3_._peg_._1208 or 1423768_._3_._peg_._18) | -
monosaccharide-transporting ATPase | H2O [cytosol] + ATP [cytosol] + D-Ribose [extracellular] => ADP [cytosol] + Phosphate [cytosol] + H+ [cytosol] + D-Ribose [cytosol] | several | 3.6.3.17 | 1423768_._3_._peg_._916 | -
Hypoxanthine ion-coupled transport | H+ [extracellular] + HYXN [extracellular] <=> H+ [cytosol] + HYXN [cytosol] | several | - | 1423768_._3_._peg_._1312 | -
Crotono-betaine ABC transport | H2O [cytosol] + ATP [cytosol] + crotonobetaine [extracellular] => ADP [cytosol] + Phosphate [cytosol] + H+ [cytosol] + crotonobetaine [cytosol] | several | - | 1423768_._3_._peg_._1090 and 1423768_._3_._peg_._1091 and 1423768_._3_._peg_._1092 | -
Dipeptide transport via ABC system (gly-pro-L) | H2O [cytosol] + ATP [cytosol] + gly-pro-L [extracellular] => ADP [cytosol] + Phosphate [cytosol] + H+ [cytosol] + gly-pro-L [cytosol] | several | 3.A.1.5.- | 1423768_._3_._peg_._1020 or 1423768_._3_._peg_._1022 or 1423768_._3_._peg_._1021 or (1423768_._3_._peg_._1024 or 1423768_._3_._peg_._1170 or 1423768_._3_._peg_._1207 or 1423768_._3_._peg_._1208 or 1423768_._3_._peg_._18) | -
Gly-Leu ABC transporters | H2O [cytosol] + ATP [cytosol] + Gly-Leu [extracellular] => ADP [cytosol] + Phosphate [cytosol] + H+ [cytosol] + Gly-Leu [cytosol] | several | 3.A.1.5.- | 1423768_._3_._peg_._1020 or 1423768_._3_._peg_._1022 or 1423768_._3_._peg_._1021 or (1423768_._3_._peg_._1024 or 1423768_._3_._peg_._1170 or 1423768_._3_._peg_._1207 or 1423768_._3_._peg_._1208 or 1423768_._3_._peg_._18) | -
Biotin ABC transporter | H2O [cytosol] + ATP [cytosol] + BIOT [extracellular] => ADP [cytosol] + Phosphate [cytosol] + H+ [cytosol] + BIOT [cytosol] | several | - | 1423768_._3_._peg_._169 | -
O2 transport via diffusion | O2 [extracellular] <=> O2 [cytosol] | several | - | - | -
Dipeptide transport via ABC system (gly-glu) | H2O [cytosol] + ATP [cytosol] + gly-glu-L [extracellular] => ADP [cytosol] + Phosphate [cytosol] + H+ [cytosol] + gly-glu-L [cytosol] | several | - | 1423768_._3_._peg_._1020 or 1423768_._3_._peg_._1022 or 1423768_._3_._peg_._1021 or (1423768_._3_._peg_._1024 or 1423768_._3_._peg_._1170 or 1423768_._3_._peg_._1207 or 1423768_._3_._peg_._1208 or 1423768_._3_._peg_._18) | -
oligopeptide-transporting ATPase | H2O [cytosol] + ATP [cytosol] + Ala-Gln [extracellular] => ADP [cytosol] + Phosphate [cytosol] + H+ [cytosol] + Ala-Gln [cytosol] | several | 3.6.3.23, 3.A.1.5.- | 1423768_._3_._peg_._1020 or 1423768_._3_._peg_._1022 or 1423768_._3_._peg_._1021 or (1423768_._3_._peg_._1024 or 1423768_._3_._peg_._1170 or 1423768_._3_._peg_._1207 or 1423768_._3_._peg_._1208 or 1423768_._3_._peg_._18) | -
Uracil permease | H+ [extracellular] + Uracil [extracellular] <=> H+ [cytosol] + Uracil [cytosol] | several | 2.A.40.-.- | 1423768_._3_._peg_._789 | -
Dipeptide transport via ABC system (met-ala) | H2O [cytosol] + ATP [cytosol] + met-L-ala-L [extracellular] => ADP [cytosol] + Phosphate [cytosol] + H+ [cytosol] + met-L-ala-L [cytosol] | several | 3.A.1.5.- | 1423768_._3_._peg_._1020 or 1423768_._3_._peg_._1022 or 1423768_._3_._peg_._1021 or (1423768_._3_._peg_._1024 or 1423768_._3_._peg_._1170 or 1423768_._3_._peg_._1207 or 1423768_._3_._peg_._1208 or 1423768_._3_._peg_._18) | -
Dipeptide transport via ABC system (gly-asn) | H2O [cytosol] + ATP [cytosol] + gly-asn-L [extracellular] => ADP [cytosol] + Phosphate [cytosol] + H+ [cytosol] + gly-asn-L [cytosol] | several | 3.A.1.5.- | 1423768_._3_._peg_._1020 or 1423768_._3_._peg_._1022 or 1423768_._3_._peg_._1021 or (1423768_._3_._peg_._1024 or 1423768_._3_._peg_._1170 or 1423768_._3_._peg_._1207 or 1423768_._3_._peg_._1208 or 1423768_._3_._peg_._18) | -
Potassium uptake | K+ [extracellular] <=> K+ [cytosol] | several | 1.A.1.-.- | 1423768_._3_._peg_._1280 or 1423768_._3_._peg_._1281 | -
oligopeptide-transporting ATPase | H2O [cytosol] + ATP [cytosol] + Ala-His [extracellular] => ADP [cytosol] + Phosphate [cytosol] + H+ [cytosol] + Ala-His [cytosol] | several | 3.6.3.23, 3.A.1.5.- | 1423768_._3_._peg_._1020 or 1423768_._3_._peg_._1022 or 1423768_._3_._peg_._1021 or (1423768_._3_._peg_._1024 or 1423768_._3_._peg_._1170 or 1423768_._3_._peg_._1207 or 1423768_._3_._peg_._1208 or 1423768_._3_._peg_._18) | -
CO2 transporter via diffusion | CO2 [extracellular] <=> CO2 [cytosol] | several | - | - | -
Cobinamide transport via ABC system | H2O [cytosol] + ATP [cytosol] + Cobinamide [extracellular] => ADP [cytosol] + Phosphate [cytosol] + H+ [cytosol] + Cobinamide [cytosol] | several | 7.6.2.g | - | -
chlorideion transport out via diffusion | Cl- [extracellular] => Cl- [cytosol] | several | - | - | -
NADH dehydrogenase (demethylmenaquinone-8 & 2.8 protons) | NAD [cytosol] + 2.8 H+ [extracellular] + 2-Demethylmenaquinol 8 [cytosol] => NADH [cytosol] + 3.8 H+ [cytosol] + 2-Demethylmenaquinone 8 [cytosol] | several | 1.6.5.3 | - | -
Dextrin transport in via proton symport | H+ [extracellular] + Dextrin [extracellular] => H+ [cytosol] + Dextrin [cytosol] | several | - | - | -
Octadecanoate transport via proton symport | H+ [extracellular] + ocdca [extracellular] => H+ [cytosol] + ocdca [cytosol] | several | - | - | -
Dinucleoside transport (dGTP) | dGTP [extracellular] => dGTP [cytosol] | several | - | - | -
CoA transporter | CoA [extracellular] => CoA [cytosol] | several | - | - | -
Menaquinone transport | Menaquinone 7 [extracellular] => Menaquinone 7 [cytosol] | several | - | - | -
4-Hydroxybenzoate transport via proton symport | H+ [extracellular] + 4-Hydroxybenzoate [extracellular] => H+ [cytosol] + 4-Hydroxybenzoate [cytosol] | several | - | - | -
spermidine transport via ABC system | H2O [cytosol] + ATP [cytosol] + Spermidine [extracellular] => ADP [cytosol] + Phosphate [cytosol] + H+ [cytosol] + Spermidine [cytosol] | several | 3.6.3.31 | - | -
ZN2t4 | Zn2+ [extracellular] + H+ [cytosol] + K+ [cytosol] => Zn2+ [cytosol] + H+ [extracellular] + K+ [extracellular] | several | - | - | -
Thiamine transporter | H+ [extracellular] + Thiamin [extracellular] => H+ [cytosol] + Thiamin [cytosol] | several | - | - | -
NADP transporter | NADP [extracellular] => NADP [cytosol] | several | - | - | -
sulfate transport in via proton symport | Sulfate [extracellular] + H+ [extracellular] => Sulfate [cytosol] + H+ [cytosol] | several | 2.A.53.-.- | - | -
Branched chain amino acid:H+ symporter (Isoleucine) | H+ [extracellular] + L-Isoleucine [extracellular] => H+ [cytosol] + L-Isoleucine [cytosol] | several | - | - | -
cobalt transport in/out via permease (no H+) | Co2+ [extracellular] => Co2+ [cytosol] | several | - | - | -
calcium transport in/out via proton antiporter | Ca2+ [extracellular] + H+ [cytosol] => Ca2+ [cytosol] + H+ [extracellular] | several | 2.A.19.-.- | - | -
folate transport via proton simport | H+ [extracellular] + Folate [extracellular] => H+ [cytosol] + Folate [cytosol] | several | - | - | -
Heme transport via ABC system | H2O [cytosol] + ATP [cytosol] + Heme [extracellular] => ADP [cytosol] + Phosphate [cytosol] + Heme [cytosol] + H+ [cytosol] | several | - | - | -
GMP transport via proton symport | H+ [extracellular] + GMP [extracellular] => H+ [cytosol] + GMP [cytosol] | several | - | - | -
L-tryptophan transport in via proton symport | L-Tryptophan [extracellular] + H+ [extracellular] => L-Tryptophan [cytosol] + H+ [cytosol] | several | 2.A.3.1.- | - | -
L-valine transport in via proton symport | H+ [extracellular] + L-Valine [extracellular] => H+ [cytosol] + L-Valine [cytosol] | several | - | - | -
riboflavin transport in via proton symport | H+ [extracellular] + Riboflavin [extracellular] => H+ [cytosol] + Riboflavin [cytosol] | several | - | - | -
Copper transport via ABC system | H2O [cytosol] + ATP [cytosol] + Cu2+ [extracellular] => ADP [cytosol] + Phosphate [cytosol] + Cu2+ [cytosol] + H+ [cytosol] | several | - | 1423768_._3_._peg_._897 | -
Copper-transporting ATPase | H2O [cytosol] + ATP [cytosol] + Cu2+ [cytosol] => ADP [cytosol] + Phosphate [cytosol] + Cu2+ [extracellular] + H+ [cytosol] | several | 3.6.3.-, 3.6.3.4, 3.A.3.-.- | 1423768_._3_._peg_._897 | -